A KEGG organism pathway
Organism: Yersinia pestis Harbin35 (Prokaryotes > Bacteria > Enterobacteria > Yersinia)
The steps and any description are KEGG's general ones. This genome's genes are matched to them by orthology.

Reaction sequence 1:
(1) 5-Phospho-alpha-D-ribose 1-diphosphate <=> 1-(5-Phospho-D-ribosyl)-ATP. 1-(5-Phospho-D-ribosyl)-ATP + Diphosphate <=> ATP + 5-Phospho-alpha-D-ribose 1-diphosphate (R01071, EC 2.4.2.17). Catalysed by ATP phosphoribosyltransferase: hisG (CH55_989).
(2) 1-(5-Phospho-D-ribosyl)-ATP => Phosphoribosyl-AMP. 1-(5-Phospho-D-ribosyl)-ATP + H2O <=> Phosphoribosyl-AMP + Diphosphate (R04035, EC 3.6.1.31). Catalysed by phosphoribosyl-AMP cyclohydrolase / phosphoribosyl-ATP pyrophosphohydrolase: hisE (CH55_996).
(3) Phosphoribosyl-AMP => 5-(5-Phospho-D-ribosylaminoformimino)-1-(5-phosphoribosyl)-imidazole-4-carboxamide. Phosphoribosyl-AMP + H2O <=> 5-(5-Phospho-D-ribosylaminoformimino)-1-(5-phosphoribosyl)-imidazole-4-carboxamide (R04037, EC 3.5.4.19). Catalysed by phosphoribosyl-AMP cyclohydrolase / phosphoribosyl-ATP pyrophosphohydrolase: hisE.
(4) 5-(5-Phospho-D-ribosylaminoformimino)-1-(5-phosphoribosyl)-imidazole-4-carboxamide <=> N-(5'-Phospho-D-1'-ribulosylformimino)-5-amino-1-(5''-phospho-D-ribosyl)-4-imidazolecarboxamide (R04640, EC 5.3.1.16). Catalysed by phosphoribosylformimino-5-aminoimidazole carboxamide ribotide isomerase: hisA (CH55_994).
(5) N-(5'-Phospho-D-1'-ribulosylformimino)-5-amino-1-(5''-phospho-D-ribosyl)-4-imidazolecarboxamide => D-erythro-1-(Imidazol-4-yl)glycerol 3-phosphate. N-(5'-Phospho-D-1'-ribulosylformimino)-5-amino-1-(5''-phospho-D-ribosyl)-4-imidazolecarboxamide + L-Glutamine <=> D-erythro-1-(Imidazol-4-yl)glycerol 3-phosphate + 1-(5'-Phosphoribosyl)-5-amino-4-imidazolecarboxamide + L-Glutamate (R04558, EC 4.3.2.10). Catalysed by imidazole glycerol-phosphate synthase subunit HisF: hisF (CH55_995); imidazole glycerol-phosphate synthase subunit HisH: hisH (CH55_993).
(6) D-erythro-1-(Imidazol-4-yl)glycerol 3-phosphate => 3-(Imidazol-4-yl)-2-oxopropyl phosphate. D-erythro-1-(Imidazol-4-yl)glycerol 3-phosphate <=> 3-(Imidazol-4-yl)-2-oxopropyl phosphate + H2O (R03457, EC 4.2.1.19). Catalysed by imidazoleglycerol-phosphate dehydratase / histidinol-phosphatase: hisB (CH55_992).
(7) 3-(Imidazol-4-yl)-2-oxopropyl phosphate <=> L-Histidinol phosphate. L-Histidinol phosphate + 2-Oxoglutarate <=> 3-(Imidazol-4-yl)-2-oxopropyl phosphate + L-Glutamate (R03243, EC 2.6.1.9). Catalysed by histidinol-phosphate aminotransferase: hisC (CH55_991).
(8) L-Histidinol phosphate => L-Histidinol. L-Histidinol phosphate + H2O <=> L-Histidinol + Orthophosphate (R03013, EC 3.1.3.15). Catalysed by imidazoleglycerol-phosphate dehydratase / histidinol-phosphatase: hisB; histidinol-phosphatase: CH55_1231.
(9) L-Histidinol => L-Histidinal. L-Histidinol + NAD+ <=> L-Histidinal + NADH + H+ (R03012, EC 1.1.1.23). Catalysed by histidinol dehydrogenase: hisD (CH55_990).
(10) L-Histidinal => L-Histidine. L-Histidinal + H2O + NAD+ <=> L-Histidine + NADH + H+ (R01163, EC 1.1.1.23). Catalysed by histidinol dehydrogenase: hisD.

Reaction sequence 2:
(1) L-Histidine => Urocanate. L-Histidine <=> Urocanate + Ammonia (R01168, EC 4.3.1.3). Catalysed by histidine ammonia-lyase: hutH (CH55_2694).
(2) Urocanate => 4-Imidazolone-5-propanoate. 4-Imidazolone-5-propanoate <=> Urocanate + H2O (R02914, EC 4.2.1.49). Catalysed by urocanate hydratase: hutU (CH55_2695).
(3) 4-Imidazolone-5-propanoate => N-Formimino-L-glutamate. 4-Imidazolone-5-propanoate + H2O <=> N-Formimino-L-glutamate (R02288, EC 3.5.2.7). Catalysed by imidazolonepropionase: hutI (CH55_767).
(4) N-Formimino-L-glutamate => N-Formyl-L-glutamate. N-Formimino-L-glutamate + H2O <=> N-Formyl-L-glutamate + Ammonia (R02286, EC 3.5.3.13). Catalysed by formimidoylglutamate deiminase: hutF (CH55_765).
(5) N-Formyl-L-glutamate => L-Glutamate. N-Formyl-L-glutamate + H2O <=> Formate + L-Glutamate (R00525, EC 3.5.1.68). Catalysed by N-formylglutamate deformylase: hutG (CH55_768).

Further reactions:
L-Glutamate + L-Cysteine => gamma-L-Glutamyl-L-cysteine. ATP + L-Glutamate + L-Cysteine <=> ADP + Orthophosphate + gamma-L-Glutamyl-L-cysteine (R00894, EC 6.3.2.2). Catalysed by glutamate---cysteine ligase: gshA (CH55_1877).

Name of this pathway: Histidine metabolism - Yersinia pestis Harbin35
KEGG pathway ypj00340
Class: Metabolism > Amino acid metabolism

Modules complete in this genome:
Histidine biosynthesis, PRPP => histidine (M00026)
Histidine degradation, histidine => N-formiminoglutamate => glutamate (M00045)
